SRR9206155.asm1 (Gibbons-Lab/2021_microbiome_course_data): Transport, Inner Membrane (part 1 of 2)
Organism: an organism or community that the file does not name
223 reactions and 82 genes.
The model file names no subsystems; reactions are grouped by the subsystem or pathway that their identifiers have in BiGG, VMH, KEGG or MetaCyc, so a group may be only a fragment of its pathway.

- 1,2-Diacyl-sn-glycerol (didodecanoyl, n-C12:0) [periplasm] => 1,2-Diacyl-sn-glycerol (didodecanoyl, n-C12:0) [cytosol]. 1,2 diacylglycerol transport via flipping (periplasm to cytoplasm, n-C12:0), no gene assigned. MetaNetX MNXR94675.
- 1,2-Diacyl-sn-glycerol (ditetradecanoyl, n-C14:0) [periplasm] => 1,2-Diacyl-sn-glycerol (ditetradecanoyl, n-C14:0) [cytosol]. 1,2 diacylglycerol transport via flipping (periplasm to cytoplasm, n-C14:0), no gene assigned. MetaNetX MNXR94676.
- 1,2-Diacyl-sn-glycerol (ditetradec-7-enoyl, n-C14:1) [periplasm] => 1,2-Diacyl-sn-glycerol (ditetradec-7-enoyl, n-C14:1) [cytosol]. 1,2 diacylglycerol transport via flipping (periplasm to cytoplasm, n-C14:1), no gene assigned. MetaNetX MNXR94677.
- 1,2-Diacyl-sn-glycerol (dihexadecanoyl, n-C16:0) [periplasm] => 1,2-Diacyl-sn-glycerol (dihexadecanoyl, n-C16:0) [cytosol]. 1,2 diacylglycerol transport via flipping (periplasm to cytoplasm, n-C16:0), no gene assigned. MetaNetX MNXR94678.
- 1,2-Diacyl-sn-glycerol (dihexadec-9-enoyl, n-C16:1) [periplasm] => 1,2-Diacyl-sn-glycerol (dihexadec-9-enoyl, n-C16:1) [cytosol]. 1,2 diacylglycerol transport via flipping (periplasm to cytoplasm, n-C16:1), no gene assigned. MetaNetX MNXR94679.
- 1,2-Diacyl-sn-glycerol (dioctadecanoyl, n-C18:0) [periplasm] => 1,2-Diacyl-sn-glycerol (dioctadecanoyl, n-C18:0) [cytosol]. 1,2 diacylglycerol transport via flipping (periplasm to cytoplasm, n-C18:0), no gene assigned. MetaNetX MNXR94680.
- 1,2-Diacyl-sn-glycerol (dioctadec-11-enoyl, n-C18:1) [periplasm] => 1,2-Diacyl-sn-glycerol (dioctadec-11-enoyl, n-C18:1) [cytosol]. 1,2 diacylglycerol transport via flipping (periplasm to cytoplasm, n-C18:1), no gene assigned. MetaNetX MNXR94681.
- (R)-Propane-1,2-diol [periplasm] <=> (R)-Propane-1,2-diol [cytosol]. (R)-Propane-1,2-diol facilitated transport (periplasm), encoded by k141_108_166. MetaNetX MNXR94683.
- (S)-Propane-1,2-diol [periplasm] <=> (S)-Propane-1,2-diol [cytosol]. (S)-Propane-1,2-diol facilitated transport (periplasm), encoded by k141_108_166. MetaNetX MNXR94684.
- 1,4-alpha-D-glucan [periplasm] + ATP [cytosol] + H2O [cytosol] => 1,4-alpha-D-glucan [cytosol] + ADP [cytosol] + H+ [cytosol] + Phosphate [cytosol]. 1,4-alpha-D-glucan transport via ABC system (periplasm), encoded by k141_46_30 or k141_95_15. MetaNetX MNXR94693.
- 2,5-diketo-D-gluconate [periplasm] + H+ [periplasm] => 2,5-diketo-D-gluconate [cytosol] + H+ [cytosol]. 2 5 diketo D gluconate transport via proton symport  reversible  periplasm, no gene assigned.
- 2-Acyl-sn-glycero-3-phosphoethanolamine (n-C12:0) [periplasm] => 2-Acyl-sn-glycero-3-phosphoethanolamine (n-C12:0) [cytosol]. 2-Acyl-sn-glycero-3-phosphoethanolamine (n-C12:0) transporter via facilitated diffusion (periplasm), no gene assigned. MetaNetX MNXR94750.
- 2-Acyl-sn-glycero-3-phosphoethanolamine (n-C14:0) [periplasm] => 2-Acyl-sn-glycero-3-phosphoethanolamine (n-C14:0) [cytosol]. 2-Acyl-sn-glycero-3-phosphoethanolamine (n-C14:0) transporter via facilitated diffusion (periplasm), no gene assigned. MetaNetX MNXR94751.
- 2-Acyl-sn-glycero-3-phosphoethanolamine (n-C14:1) [periplasm] => 2-Acyl-sn-glycero-3-phosphoethanolamine (n-C14:1) [cytosol]. 2-Acyl-sn-glycero-3-phosphoethanolamine (n-C14:1) transporter via facilitated diffusion (periplasm), no gene assigned. MetaNetX MNXR94752.
- 2-Acyl-sn-glycero-3-phosphoethanolamine (n-C16:0) [periplasm] => 2-Acyl-sn-glycero-3-phosphoethanolamine (n-C16:0) [cytosol]. 2-Acyl-sn-glycero-3-phosphoethanolamine (n-C16:0) transporter via facilitated diffusion (periplasm), no gene assigned. MetaNetX MNXR94753.
- 2-Acyl-sn-glycero-3-phosphoethanolamine (n-C16:1) [periplasm] => 2-Acyl-sn-glycero-3-phosphoethanolamine (n-C16:1) [cytosol]. 2-Acyl-sn-glycero-3-phosphoethanolamine (n-C16:1) transporter via facilitated diffusion (periplasm), no gene assigned. MetaNetX MNXR94754.
- 2-Acyl-sn-glycero-3-phosphoethanolamine (n-C18:0) [periplasm] => 2-Acyl-sn-glycero-3-phosphoethanolamine (n-C18:0) [cytosol]. 2-Acyl-sn-glycero-3-phosphoethanolamine (n-C18:0) transporter via facilitated diffusion (periplasm), no gene assigned. MetaNetX MNXR94755.
- 2-Acyl-sn-glycero-3-phosphoethanolamine (n-C18:1) [periplasm] => 2-Acyl-sn-glycero-3-phosphoethanolamine (n-C18:1) [cytosol]. 2-Acyl-sn-glycero-3-phosphoethanolamine (n-C18:1) transporter via facilitated diffusion (periplasm), no gene assigned. MetaNetX MNXR94756.
- 2-Acyl-sn-glycero-3-phosphoglycerol (n-C12:0) [periplasm] => 2-Acyl-sn-glycero-3-phosphoglycerol (n-C12:0) [cytosol]. 2-Acyl-sn-glycero-3-phosphoglycerol (n-C12:0) transporter via facilitated diffusion (periplasm), no gene assigned. MetaNetX MNXR94764.
- 2-Acyl-sn-glycero-3-phosphoglycerol (n-C14:1) [periplasm] => 2-Acyl-sn-glycero-3-phosphoglycerol (n-C14:1) [cytosol]. 2-Acyl-sn-glycero-3-phosphoglycerol (n-C14:1) transporter via facilitated diffusion (periplasm), no gene assigned. MetaNetX MNXR94766.
- 2-Acyl-sn-glycero-3-phosphoglycerol (n-C16:1) [periplasm] => 2-Acyl-sn-glycero-3-phosphoglycerol (n-C16:1) [cytosol]. 2-Acyl-sn-glycero-3-phosphoglycerol (n-C16:1) transporter via facilitated diffusion (periplasm), no gene assigned. MetaNetX MNXR94768.
- 2-Acyl-sn-glycero-3-phosphoglycerol (n-C18:1) [periplasm] => 2-Acyl-sn-glycero-3-phosphoglycerol (n-C18:1) [cytosol]. 2-Acyl-sn-glycero-3-phosphoglycerol (n-C18:1) transporter via facilitated diffusion (periplasm), no gene assigned. MetaNetX MNXR94770.
- 2-Dehydro-D-gluconate [periplasm] + H+ [periplasm] => 2-Dehydro-D-gluconate [cytosol] + H+ [cytosol]. 2 ketogluconate transporter, no gene assigned. MetaNetX MNXR94790.
- 4 Oxopentanoate [periplasm] + Sodium [periplasm] => 4 Oxopentanoate [cytosol] + Sodium [cytosol]. 4 Oxopentanoate transport via Na symport, no gene assigned.
- N-Acetyl-D-glucosamine [periplasm] + Phosphoenolpyruvate [cytosol] => N-Acetyl-D-glucosamine 6-phosphate [cytosol] + Pyruvate [cytosol]. N-Acetyl-D-glucosamine transport via PEP:Pyr PTS  (periplasm), encoded by k141_97_42. MetaNetX MNXR95253.
- Adenine [periplasm] + H+ [periplasm] => Adenine [cytosol] + H+ [cytosol]. Adenine transport via proton symport (reversible) (periplasm), encoded by k141_27_34. Rhea 28719, 28720; MetaNetX MNXR95446.
- Adenosine [periplasm] + H+ [periplasm] => Adenosine [cytosol] + H+ [cytosol]. Adenosine transport in via proton symport (periplasm), encoded by k141_62_120. Rhea 29987, 29988; MetaNetX MNXR95461.
- D-Alanyl-D-alanine [periplasm] + ATP [cytosol] + H2O [cytosol] => ADP [cytosol] + D-Alanyl-D-alanine [cytosol] + H+ [cytosol] + Phosphate [cytosol]. D-alanyl-D-alanine (DalaDala) transport via ABC system (periplasm), encoded by k141_44_138. MetaNetX MNXR95677.
- L-Alanine [periplasm] + ATP [cytosol] + H2O [cytosol] => ADP [cytosol] + L-Alanine [cytosol] + H+ [cytosol] + Phosphate [cytosol]. L-alanine transport via ABC system (periplasm), encoded by k141_1_33 or k141_57_115 or (k141_57_115 and k141_74_27). MetaNetX MNXR95703.
- L-Alanine [periplasm] + H+ [periplasm] => L-Alanine [cytosol] + H+ [cytosol]. L-alanine transport in via proton symport (periplasm), encoded by k141_62_66. Rhea 29443, 29444; MetaNetX MNXR95704.
- L-Alanine [periplasm] + Sodium [periplasm] => L-Alanine [cytosol] + Sodium [cytosol]. L-alanine transport in via sodium symport (periplasm), encoded by k141_27_37. Rhea 29283, 29284; MetaNetX MNXR95692.
- D-Allose [periplasm] + ATP [cytosol] + H2O [cytosol] => ADP [cytosol] + D-Allose [cytosol] + H+ [cytosol] + Phosphate [cytosol]. D-allose transport via ABC system (periplasm), encoded by k141_74_27. MetaNetX MNXR95775.
- Ampicillin [periplasm] => Ampicillin [cytosol]. Ampicilin transport  periplasm, no gene assigned.
- L-Arginine [periplasm] + ATP [cytosol] + H2O [cytosol] => ADP [cytosol] + L-Arginine [cytosol] + H+ [cytosol] + Phosphate [cytosol]. L-arginine transport via ABC system (periplasm) (EC 3.6.3.21), encoded by k141_30_14 or k141_36_55 or k141_46_43. Rhea 29879, 29880; MetaNetX MNXR95952.
- Arsenite [cytosol] + Sodium [periplasm] => Arsenite [periplasm] + Sodium [cytosol]. Arsenite transporter via sodium antiport (periplasm), encoded by k141_44_427. MetaNetX MNXR96071.
- L-Aspartate [periplasm] + ATP [cytosol] + H2O [cytosol] => ADP [cytosol] + L-Aspartate [cytosol] + H+ [cytosol] + Phosphate [cytosol]. L-aspartate transport via ABC system (periplasm) (EC 3.6.3.21), encoded by k141_36_55 or k141_46_135 or k141_57_113. Rhea 29039, 29040; MetaNetX MNXR96103.
- L-Aspartate [periplasm] <=> L-Aspartate [cytosol]. L-aspartate uptake via facillitated diffusion, encoded by k141_72_67.
- L-Aspartate [periplasm] + Succinate [cytosol] <=> L-Aspartate [cytosol] + Succinate [periplasm]. Succinate:aspartate antiporter (periplasm), encoded by k141_61_7. Rhea 29343, 29344; MetaNetX MNXR104611.
- Succinate [periplasm] <=> Succinate [cytosol]. Succinate transport via diffusion in (periplasm), encoded by k141_72_67.
- Fumarate [periplasm] + Succinate [cytosol] <=> Fumarate [cytosol] + Succinate [periplasm]. Succinate:fumarate antiporter (periplasm), encoded by k141_61_7. Rhea 29323, 29324; MetaNetX MNXR104633.
- Fumarate [periplasm] <=> Fumarate [cytosol]. Fumarate transport via diffusion in (periplasm), encoded by k141_72_67.
- 3 H+ [periplasm] + Succinate [periplasm] => 3 H+ [cytosol] + Succinate [cytosol]. Succintate transport via proton symport (3 H) (periplasm), encoded by k141_61_7. MetaNetX MNXR104621.
- L-Malate [periplasm] + Succinate [cytosol] <=> L-Malate [cytosol] + Succinate [periplasm]. Succinate:malate antiporter (periplasm), encoded by k141_61_7. Rhea 29327, 29328; MetaNetX MNXR97456.
- Succinate [cytosol] + D-tartrate [periplasm] <=> Succinate [periplasm] + D-tartrate [cytosol]. Succinate:D-tartrate antiporter (periplasm), encoded by k141_61_7. Rhea 34763, 34764; MetaNetX MNXR104642.
- D-tartrate [periplasm] <=> D-tartrate [cytosol]. D Tartrate facilitated transport periplasm, encoded by k141_74_3. Rhea 35199, 35200; MetaNetX MNXR104722.
- L-Aspartate [periplasm] + 3 H+ [periplasm] => L-Aspartate [cytosol] + 3 H+ [cytosol]. L-asparate transport via proton symport (3 H) (periplasm), encoded by k141_61_7. MetaNetX MNXR96105.
- L-Aspartate [periplasm] + H+ [periplasm] => L-Aspartate [cytosol] + H+ [cytosol]. L-aspartate transport in via proton symport (periplasm), encoded by k141_1_50. MetaNetX MNXR96106.
- ATP [cytosol] + H2O [cytosol] + Bicarbonate [periplasm] => ADP [cytosol] + H+ [cytosol] + Bicarbonate [cytosol] + Phosphate [cytosol]. Bicarbonate transport via ABC system (periplasm), encoded by k141_101_32 and k141_44_138. MetaNetX MNXR96227.
- ATP [cytosol] + Calcium [periplasm] + H2O [cytosol] => ADP [cytosol] + Calcium [cytosol] + H+ [cytosol] + Phosphate [cytosol]. Calcium transport via ABC system (periplasm) (EC 3.6.3.8), encoded by k141_29_26 or k141_44_52. Rhea 18105, 18106; MetaNetX MNXR96434.
- ATP [cytosol] + Cys Gly [periplasm] + H2O [cytosol] => ADP [cytosol] + Cys Gly [cytosol] + H+ [cytosol] + Phosphate [cytosol]. L-Cysteinylglycine (Cys-Gly) transport via ABC system (periplasm), encoded by k141_44_138. MetaNetX MNXR96656.
- ATP [cytosol] + Choline [periplasm] + H2O [cytosol] => ADP [cytosol] + Choline [cytosol] + H+ [cytosol] + Phosphate [cytosol]. Choline transport via ABC system (periplasm), encoded by k141_21_7 or (k141_21_6 and k141_21_7). Rhea 38715, 38716; MetaNetX MNXR96691.
- Chloramphenicol [periplasm] => Chloramphenicol [cytosol]. Chloramphenicol transport via diffusion  periplasm to cytosol, no gene assigned.
- CO2 [periplasm] <=> CO2 [cytosol]. CO2 transporter via diffusion (periplasm), spontaneous (no gene). MetaNetX MNXR96810.
- ATP [cytosol] + L-Carnitine [periplasm] + H2O [cytosol] => ADP [cytosol] + L-Carnitine [cytosol] + H+ [cytosol] + Phosphate [cytosol]. L-carnitine transport via ABC system (periplasm), encoded by k141_21_7 or (k141_21_6 and k141_21_7) or (k141_21_5 and k141_21_6 and k141_21_7). Rhea 38719, 38720; MetaNetX MNXR96905.
- ATP [cytosol] + Crotonobetaine [periplasm] + H2O [cytosol] => ADP [cytosol] + Crotonobetaine [cytosol] + H+ [cytosol] + Phosphate [cytosol]. Crotonobetaine transport via ABC system (periplasm), encoded by (k141_21_6 and k141_21_7) or (k141_21_5 and k141_21_6 and k141_21_7). MetaNetX MNXR96938.
- Crotonobetaine [periplasm] + H+ [periplasm] <=> Crotonobetaine [cytosol] + H+ [cytosol]. Cronobetaine outward transport (H+ antiport), no gene assigned. MetaNetX MNXR96939.
- ATP [cytosol] + Copper [periplasm] + H2O [cytosol] => ADP [cytosol] + Copper [cytosol] + H+ [cytosol] + Phosphate [cytosol]. Copper transport via ABC system (periplasm) (EC 3.6.3.4), encoded by k141_1_139 or k141_48_9. Rhea 10376, 10377; MetaNetX MNXR96952.
- Cytidine [periplasm] + H+ [periplasm] => Cytidine [cytosol] + H+ [cytosol]. Cytidine transport in via proton symport (periplasm), encoded by k141_62_120. Rhea 29983, 29984; MetaNetX MNXR97044.
- Carbon monoxide [periplasm] <=> Carbon monoxide [cytosol]. Co transport via diffusion (periplasm to cytosol), spontaneous (no gene). MetaNetX MNXR96863.
- Deoxyadenosine [periplasm] + H+ [periplasm] => Deoxyadenosine [cytosol] + H+ [cytosol]. Deoxyadenosine transport in via proton symport (periplasm), encoded by k141_62_120. Rhea 29979, 29980; MetaNetX MNXR97080.
- D-Alanine [periplasm] + ATP [cytosol] + H2O [cytosol] => ADP [cytosol] + D-Alanine [cytosol] + H+ [cytosol] + Phosphate [cytosol]. D-alanine transport via ABC peptide transporter, no gene assigned.
- Deoxycytidine [periplasm] + H+ [periplasm] => Deoxycytidine [cytosol] + H+ [cytosol]. Deoxycytidine transport in via proton symport (periplasm), encoded by k141_62_120. Rhea 29975, 29976; MetaNetX MNXR97209.
- Deoxyguanosine [periplasm] + H+ [periplasm] => Deoxyguanosine [cytosol] + H+ [cytosol]. Deoxyguanosine transport in via proton symport (periplasm), encoded by k141_62_120. MetaNetX MNXR97325.
- Deoxyinosine [periplasm] + H+ [periplasm] => Deoxyinosine [cytosol] + H+ [cytosol]. Deoxyinosine transport in via proton symport (periplasm), encoded by k141_62_120. Rhea 29971, 29972; MetaNetX MNXR97465.
- Deoxyribose [periplasm] + H+ [periplasm] => Deoxyribose [cytosol] + H+ [cytosol]. Deoxy D ribose transport via proton symport periplasm, encoded by k141_14_12. MetaNetX MNXR97784.
- Deoxyuridine [periplasm] + H+ [periplasm] => Deoxyuridine [cytosol] + H+ [cytosol]. Deoxyuridine transport in via proton symport (periplasm), encoded by k141_62_120. Rhea 29967, 29968; MetaNetX MNXR97820.
- 1-deoxy-D-xylulose [periplasm] + H+ [periplasm] => 1-deoxy-D-xylulose [cytosol] + H+ [cytosol]. 1-deoxy-d-xyluose transport, no gene assigned. MetaNetX MNXR97834.
- H+ [periplasm] + D-Lactate [periplasm] => H+ [cytosol] + D-Lactate [cytosol]. D-lactate transport via proton symport (periplasm), encoded by k141_46_57. MetaNetX MNXR97838.
- ATP [cytosol] + CoA [cytosol] + H+ [periplasm] + Pentanoate [periplasm] => AMP [cytosol] + H+ [cytosol] + Diphosphate [cytosol] + Pentanoyl-CoA [cytosol]. Fatty-acid--CoA ligase (pentanoate / valerate transport via vectoral Co-A coupling), encoded by k141_27_84 or k141_94_23. MetaNetX MNXR99203.
- Formaldehyde [periplasm] <=> Formaldehyde [cytosol]. Formaldehyde transport via diffusion (periplasm), spontaneous (no gene). MetaNetX MNXR99238.
- Iron (Fe3+) [periplasm] + GTP [cytosol] + H2O [cytosol] => Iron (Fe3+) [cytosol] + GDP [cytosol] + H+ [cytosol] + Phosphate [cytosol]. Iron (III) transport via ABC system (GTP) (periplasm), encoded by k141_32_130. MetaNetX MNXR99513.
- ATP [cytosol] + Enterochelin [cytosol] + H2O [cytosol] => ADP [cytosol] + Enterochelin [periplasm] + H+ [cytosol] + Phosphate [cytosol]. Enterochelin transport2 via ABC system periplasm, encoded by k141_131_32. MetaNetX MNXR99542.
- D-Fructose [periplasm] + Phosphoenolpyruvate [cytosol] => D-Fructose 6-phosphate [cytosol] + Pyruvate [cytosol]. Fructose transport via PEP:Pyr PTS (f6p generating) (periplasm), encoded by k141_97_42. MetaNetX MNXR99662.
- D-Fructose [periplasm] + Phosphoenolpyruvate [cytosol] => D-Fructose 1-phosphate [cytosol] + Pyruvate [cytosol]. D-fructose transport via PEP:Pyr PTS (periplasm), encoded by k141_97_42. MetaNetX MNXR99661.
- L-Fucose [periplasm] + H+ [periplasm] => L-Fucose [cytosol] + H+ [cytosol]. L-fucose transport via proton symport (periplasm), encoded by k141_68_115. MetaNetX MNXR99703.
- Fumarate [periplasm] + 3 H+ [periplasm] => Fumarate [cytosol] + 3 H+ [cytosol]. Fumarate transport via proton symport (3 H) (periplasm), encoded by k141_61_7. MetaNetX MNXR99712.
- ATP [cytosol] + Glycerophosphoglycerol [periplasm] + H2O [cytosol] => ADP [cytosol] + Glycerophosphoglycerol [cytosol] + H+ [cytosol] + Phosphate [cytosol]. Sn-glycerol-3-phosphoglycerol transport via ABC system (periplasm), no gene assigned. MetaNetX MNXR99885.
- D-Galactarate [periplasm] + H+ [periplasm] => D-Galactarate [cytosol] + H+ [cytosol]. D-galactarte transport via proton symport, reversible (periplasm), encoded by k141_108_156 or k141_108_68. MetaNetX MNXR99962.
- ATP [cytosol] + D-Galactose [periplasm] + H2O [cytosol] => ADP [cytosol] + D-Galactose [cytosol] + H+ [cytosol] + Phosphate [cytosol]. D-galactose transport via ABC system (periplasm) (EC 3.6.3.17), encoded by k141_74_27. MetaNetX MNXR100023.
- D-Galactose [periplasm] + H+ [periplasm] => D-Galactose [cytosol] + H+ [cytosol]. D-galactose transport in via proton symport (periplasm), encoded by k141_62_56 or k141_68_104. Rhea 29019, 29020; MetaNetX MNXR100026.
- D-Glucuronate [periplasm] + H+ [periplasm] => D-Glucuronate [cytosol] + H+ [cytosol]. D-glucuronate transport via proton symport, reversible (periplasm), encoded by k141_135_36. Rhea 28955, 28956; MetaNetX MNXR100234.
- D-Glucose [periplasm] + Phosphoenolpyruvate [cytosol] => D-Glucose 6-phosphate [cytosol] + Pyruvate [cytosol]. D-glucose transport via PEP:Pyr PTS (periplasm), encoded by k141_97_42. MetaNetX MNXR100237.
- D-Glucose [periplasm] + H+ [periplasm] => D-Glucose [cytosol] + H+ [cytosol]. D-glucose transport in via proton symport (periplasm), encoded by k141_44_436 or k141_62_56 or k141_68_104. MetaNetX MNXR100238.
- ATP [cytosol] + L-Glutamine [periplasm] + H2O [cytosol] => ADP [cytosol] + L-Glutamine [cytosol] + H+ [cytosol] + Phosphate [cytosol]. L-glutamine transport via ABC system (periplasm) (EC 3.6.3.21), encoded by k141_68_137. Rhea 29895, 29896; MetaNetX MNXR100258.
- 4-Aminobutanoate [cytosol] + L-Glutamate [periplasm] <=> 4-Aminobutanoate [periplasm] + L-Glutamate [cytosol]. 4-aminobutyrate/glutamate antiport (periplasm), encoded by k141_29_58. Rhea 28919, 28920; MetaNetX MNXR100276.
- ATP [cytosol] + L-Glutamate [periplasm] + H2O [cytosol] => ADP [cytosol] + L-Glutamate [cytosol] + H+ [cytosol] + Phosphate [cytosol]. L-glutamate transport via ABC system (periplasm) (EC 3.6.3.21), encoded by k141_36_55 or k141_46_135 or k141_57_113. Rhea 29035, 29036; MetaNetX MNXR100299.
- L-Glutamate [periplasm] + H+ [periplasm] => L-Glutamate [cytosol] + H+ [cytosol]. L-glutamate transport via proton symport, reversible (periplasm), encoded by k141_1_50. MetaNetX MNXR100300.
- D-Glyceraldehyde [periplasm] <=> D-Glyceraldehyde [cytosol]. Glyceraldehyde facilitated diffusion (periplasm), encoded by k141_108_166. MetaNetX MNXR100311.
- Glycolate [periplasm] + H+ [periplasm] => Glycolate [cytosol] + H+ [cytosol]. Glycolate transport via proton symport, reversible (periplasm), encoded by k141_46_57. Rhea 29411, 29412; MetaNetX MNXR100334.
- Glycerol [cytosol] <=> Glycerol [periplasm]. Glycerol transport via channel (periplasm), encoded by k141_108_166 (can also be spontaneous). Rhea 29675, 29676; MetaNetX MNXR100343.
- Guanosine [periplasm] + H+ [periplasm] => Guanosine [cytosol] + H+ [cytosol]. Guanosine transport in via proton symport (periplasm), encoded by k141_62_120. MetaNetX MNXR100434.
- Guanine [periplasm] + H+ [periplasm] => Guanine [cytosol] + H+ [cytosol]. Guanine transport in via proton symport (periplasm), encoded by k141_27_34. MetaNetX MNXR100466.
- Guanine [periplasm] <=> Guanine [cytosol]. Guanine transport via diffusion (periplasm), encoded by k141_27_34. MetaNetX MNXR100465.
- H2O [periplasm] <=> H2O [cytosol]. H2O transport via diffusion (periplasm), encoded by k141_108_166 (can also be spontaneous). Rhea 29667, 29668; MetaNetX MNXR98641.
- Hydrogen [periplasm] <=> Hydrogen [cytosol]. Hydrogen transport diffusion (periplasm), encoded by (k141_108_140 and k141_108_142) (can also be spontaneous). MetaNetX MNXR100495.
- Mercury charged 2 [periplasm] => Mercury charged 2 [cytosol]. Mercury  Hg2  transport via diffusion  periplasm to cytoplasm, no gene assigned.
- ATP [cytosol] + H2O [cytosol] + L-Histidine [periplasm] => ADP [cytosol] + H+ [cytosol] + L-Histidine [cytosol] + Phosphate [cytosol]. L-histidine transport via ABC system (periplasm) (EC 3.6.3.21), encoded by k141_1_33 or k141_36_55. Rhea 29891, 29892; MetaNetX MNXR100644.
- ATP [cytosol] + H2O [cytosol] + L-Isoleucine [periplasm] => ADP [cytosol] + H+ [cytosol] + L-Isoleucine [cytosol] + Phosphate [cytosol]. L-isoleucine transport via ABC system (periplasm), encoded by k141_36_55 or k141_57_115 or (k141_1_33 and k141_57_115) or (k141_57_115 and k141_74_27). Rhea 29819, 29820; MetaNetX MNXR100821.
- H+ [periplasm] + Indole [periplasm] => H+ [cytosol] + Indole [cytosol]. Indole transport via proton symport, irreversible (periplasm), encoded by k141_131_79 or (k141_131_79 and k141_30_23). Rhea 29227, 29228; MetaNetX MNXR100835.
- H+ [periplasm] + Inosine [periplasm] => H+ [cytosol] + Inosine [cytosol]. Inosine transport in via proton symport (periplasm), encoded by k141_62_120. Rhea 29963, 29964; MetaNetX MNXR100850.
- L-alanine-D-glutamate [periplasm] + H+ [periplasm] => L-alanine-D-glutamate [cytosol] + H+ [cytosol]. L-alanyl-D-glutamate transport in via proton symport (periplasm), encoded by k141_62_66. Rhea 35123, 35124; MetaNetX MNXR101004.
- L-alanine-L-glutamate [periplasm] + H+ [periplasm] => L-alanine-L-glutamate [cytosol] + H+ [cytosol]. L-alanyl-L-glutamate transport in via proton symport (periplasm), encoded by k141_62_66. Rhea 35131, 35132; MetaNetX MNXR101006.
- H+ [periplasm] + Lactose [cytosol] => H+ [cytosol] + Lactose [periplasm]. Lactose transport via proton aniport (periplasm), encoded by k141_72_28. Rhea 28863, 28864; MetaNetX MNXR101026.
- ATP [cytosol] + H2O [cytosol] + L-Leucine [periplasm] => ADP [cytosol] + H+ [cytosol] + L-Leucine [cytosol] + Phosphate [cytosol]. L-leucine transport via ABC system (periplasm), encoded by k141_1_33 or k141_36_55 or k141_57_115 or (k141_1_33 and k141_57_115) or (k141_57_115 and k141_74_27). Rhea 29807, 29808; MetaNetX MNXR101054.
- H+ [periplasm] + L-Lyxose [periplasm] => H+ [cytosol] + L-Lyxose [cytosol]. L-Lyxose transport via proton symport (periplasm), encoded by k141_27_95. MetaNetX MNXR101271.
- H+ [periplasm] + L-Lactate [periplasm] => H+ [cytosol] + L-Lactate [cytosol]. L-lactate reversible transport via proton symport (periplasm), encoded by k141_46_57. Rhea 29415, 29416; MetaNetX MNXR101277.
- ATP [cytosol] + H2O [cytosol] + Maltohexaose [periplasm] => ADP [cytosol] + H+ [cytosol] + Maltohexaose [cytosol] + Phosphate [cytosol]. Maltohexaose transport via ABC system (periplasm), encoded by k141_46_30 or k141_95_15. MetaNetX MNXR101353.
- ATP [cytosol] + H2O [cytosol] + Maltose [periplasm] => ADP [cytosol] + H+ [cytosol] + Maltose [cytosol] + Phosphate [cytosol]. Maltose transport via ABC system (periplasm) (EC 3.6.3.19), encoded by k141_46_30 or k141_95_15. Rhea 22132, 22133; MetaNetX MNXR101362.
- Maltose [periplasm] + Phosphoenolpyruvate [cytosol] => Maltose 6'-phosphate [cytosol] + Pyruvate [cytosol]. Maltose transport via PEP:Pyr PTS (periplasm), encoded by k141_97_42. MetaNetX MNXR101363.
- 3 H+ [periplasm] + L-Malate [periplasm] => 3 H+ [cytosol] + L-Malate [cytosol]. Malate transport via proton symport (3 H) (periplasm), encoded by k141_61_7. MetaNetX MNXR101371.
- D-Mannose [periplasm] + Phosphoenolpyruvate [cytosol] => D-Mannose 6-phosphate [cytosol] + Pyruvate [cytosol]. D-mannose transport via PEP:Pyr PTS (periplasm), encoded by k141_97_42. MetaNetX MNXR101401.
- Methanol [periplasm] <=> Methanol [cytosol]. Methanol reversible transport via diffusion (periplasm), spontaneous (no gene). Rhea 34871, 34872; MetaNetX MNXR101464.
- ATP [cytosol] + H2O [cytosol] + L-Methionine [periplasm] => ADP [cytosol] + H+ [cytosol] + L-Methionine [cytosol] + Phosphate [cytosol]. L-methionine transport via ABC system (periplasm), encoded by k141_111_113 or k141_36_55 or (k141_111_113 and k141_14_25) or (k141_111_113 and k141_14_26). Rhea 29779, 29780; MetaNetX MNXR101489.
- H+ [periplasm] + Magnesium [periplasm] => H+ [cytosol] + Magnesium [cytosol]. Magnesium transport in via proton symport (periplasm), encoded by k141_28_13. MetaNetX MNXR101553.
- M-Xylene [periplasm] <=> M-Xylene [cytosol]. Passive diffusion, no gene assigned. MetaNetX MNXR101794.
- Nitrogen [periplasm] <=> Nitrogen [cytosol]. Nitrogen exchange, diffusion (periplasm), no gene assigned. MetaNetX MNXR101799.
- H+ [periplasm] + Ammonium [cytosol] => H+ [cytosol] + Ammonium [periplasm]. Ammonia transport out via proton antiport, encoded by k141_111_122.
- ATP [cytosol] + H2O [cytosol] + Nitrate [periplasm] => ADP [cytosol] + H+ [cytosol] + Nitrate [cytosol] + Phosphate [cytosol]. Nitrate transport via ABC system (periplasm) (EC 3.6.3.26), encoded by k141_44_138. Rhea 13181, 13182; MetaNetX MNXR101991.
- H+ [periplasm] + Nitrate [periplasm] => H+ [cytosol] + Nitrate [cytosol]. Nitrate transport in via proton symport (periplasm), encoded by k141_135_36. MetaNetX MNXR101993.
- ATP [cytosol] + H2O [cytosol] + Ornithine [periplasm] => ADP [cytosol] + H+ [cytosol] + Ornithine [cytosol] + Phosphate [cytosol]. Ornithine transport via ABC system (periplasm) (EC 3.6.3.21), encoded by k141_131_11. Rhea 29883, 29884; MetaNetX MNXR102222.